One subsystem of Path2Models BMID000000141256, a genome-scale metabolic model of Burkholderia sp. CCGE1001: 47 reactions and 115 genes.
The model assigns no subsystems; reactions are grouped by the KEGG pathway of their KEGG reaction, so a group may be only a fragment of its pathway. Arrows are two-way because the pipeline did not curate directions.

1. Acetyl-CoA:acetyl-CoA C-acetyltransferase, EC 2.3.1.16, 2.3.1.9
   CoA + acetoacetyl-CoA(4-) ⇌ 2 acetyl-CoA(4-)  (intracellular)
   Genes: BC1001_0191 or BC1001_1423 or BC1001_1686 or BC1001_1741 or BC1001_1791
   KEGG R00238

2. acetyl-CoA:enzyme N6-(dihydrolipoyl)lysine S-acetyltransferase, EC 2.3.1.12
   dihydrolipoylprotein + acetyl-CoA(4-) ⇌ CoA + [Dihydrolipoyllysine-residue acetyltransferase] S-acetyldihydrolipoyllysine  (intracellular)
   Genes: BC1001_2303 or BC1001_1392 or BC1001_2302 or BC1001_2304 or BC1001_3593
   KEGG R02569

3. R03270, EC 1.2.4.1
   H(+) + [Dihydrolipoyllysine-residue acetyltransferase] S-acetyldihydrolipoyllysine + Thiamine diphosphate ⇌ 2-Hydroxyethyl-ThPP + Enzyme N6-(lipoyl)lysine  (intracellular)
   Genes: BC1001_2304 or BC1001_3593 or BC1001_1392 or BC1001_2302 or BC1001_2303
   KEGG R03270

4. pyruvate:thiamin diphosphate acetaldehydetransferase (decarboxylating), EC 1.2.4.1, 2.2.1.6, 4.1.1.1
   H(+) + H(+) + pyruvate + Thiamine diphosphate ⇌ CO(2) + 2-Hydroxyethyl-ThPP  (intracellular)
   Genes: BC1001_2304 or BC1001_3593 or BC1001_0960 or BC1001_1068 or BC1001_1069 or BC1001_3501 or BC1001_5182 or BC1001_5992 or BC1001_1392 or BC1001_2302 or BC1001_2303
   KEGG R00014

5. GTP:oxaloacetate carboxy-lyase (adding GTP;phosphoenolpyruvate-forming), EC 4.1.1.32
   H(+) + oxaloacetate + GTP ⇌ CO(2) + GDP(2-) + phosphoenolpyruvate  (intracellular)
   Genes: BC1001_0045 or BC1001_0820 or MetaCyc_GI28_46_MONOMER
   KEGG R00431

6. ITP:oxaloacetate carboxy-lyase (adding ITP; phosphoenolpyruvate-forming), EC 4.1.1.32, 4.1.1.49
   H(+) + CO(2) + phosphoenolpyruvate + IDP ⇌ ITP(3-) + oxaloacetate  (intracellular)
   Genes: BC1001_0045 or BC1001_0820
   KEGG R00726

7. (S)-malate:NAD+ oxidoreductase, EC 1.1.1.299, 1.1.1.37, 1.1.1.38
   H(+) + NADH(2-) + oxaloacetate ⇌ NAD(+) + (S)-malate  (intracellular)
   Genes: BC1001_4885
   KEGG R00342

8. (S)-malate hydro-lyase (fumarate-forming), EC 4.2.1.2
   H2O + fumarate(2-) ⇌ (S)-malate  (intracellular)
   Genes: BC1001_1155 or BC1001_2583 or MetaCyc_GI28_2625_MONOMER
   KEGG R01082

9. (S)-Malate:NADP+ oxidoreductase(oxaloacetate-decarboxylating), EC 1.1.1.38, 1.1.1.39, 1.1.1.40, 4.1.1.3
   CO(2) + pyruvate + NADPH ⇌ NADP(+) + (S)-malate  (intracellular)
   Genes: BC1001_3040 or BC1001_3311 or MetaCyc_GI28_3824_MONOMER or MetaCyc_GI28_4954_MONOMER
   KEGG R00216

10. acetyl-CoA:glyoxylate C-acetyltransferase (thioester-hydrolysing, carboxymethyl-forming), EC 2.3.3.9, 4.1.3.2
   H2O + acetyl-CoA(4-) + glyoxylate ⇌ H(+) + CoA + (S)-malate  (intracellular)
   Genes: BC1001_1640 or BC1001_2199 or MetaCyc_GI28_1655_MONOMER or MetaCyc_GI28_2222_MONOMER
   KEGG R00472

11. (S)-malate:NAD+ oxidoreductase (decarboxylating), EC 1.1.1.38, 1.1.1.39, 1.1.1.40, 4.1.1.3
   NAD(+) + (S)-malate ⇌ NADH(2-) + CO(2) + pyruvate  (intracellular)
   Genes: BC1001_3040 or BC1001_3311 or MetaCyc_GI28_3824_MONOMER or MetaCyc_GI28_4954_MONOMER
   KEGG R00214

12. phosphate:oxaloacetate carboxy-lyase (adding phosphate;phosphoenolpyruvate-forming), EC 4.1.1.31
   H(+) + oxaloacetate + phosphate ⇌ CO(2) + H2O + phosphoenolpyruvate  (intracellular)
   Genes: BC1001_0820 or BC1001_0045
   KEGG R00345

13. pyruvate:ubiquinone oxidoreductase, EC 1.2.5.1
   H2O + pyruvate + Ubiquinone ⇌ CO(2) + acetate + Ubiquinol  (intracellular)
   Genes: BC1001_4003 or BC1001_4081
   KEGG R03145

14. Acetaldehyde:NAD+ oxidoreductase, EC 1.17.1.4, 1.2.1.18, 1.2.1.19, 1.2.1.21, 1.2.1.22, 1.2.1.24, 1.2.1.28, 1.2.1.3, 1.2.1.31, 1.2.1.32, 1.2.1.36, 1.2.1.39, 1.2.1.41, 1.2.1.46, 1.2.1.47, 1.2.1.48, 1.2.1.5, 1.2.1.69, 1.2.1.8, 1.5.1.12
   H2O + acetaldehyde + NAD(+) ⇌ 2 H(+) + NADH(2-) + acetate  (intracellular)
   Genes: BC1001_0030 or BC1001_0591 or BC1001_0859 or BC1001_3584 or BC1001_4398 or BC1001_5034 or BC1001_5143 or BC1001_5245 or BC1001_5790 or MetaCyc_GI28_3986_MONOMER or MetaCyc_GI28_4376_MONOMER or MetaCyc_GI28_4424_MONOMER or MetaCyc_GI28_4436_MONOMER or MetaCyc_GI28_4454_MONOMER or MetaCyc_GI28_4466_MONOMER or MetaCyc_GI28_4718_MONOMER or MetaCyc_GI28_5103_MONOMER or MetaCyc_GI28_5218_MONOMER or MetaCyc_GI28_5266_MONOMER or MetaCyc_GI28_5320_MONOMER or MetaCyc_GI28_5675_MONOMER or MetaCyc_GI28_5870_MONOMER or MetaCyc_GI28_30_MONOMER or MetaCyc_GI28_596_MONOMER or MetaCyc_GI28_858_MONOMER or MetaCyc_GI28_866_MONOMER or MetaCyc_GI28_969_MONOMER or MetaCyc_GI28_1484_MONOMER or MetaCyc_GI28_1573_MONOMER or MetaCyc_GI28_1648_MONOMER or MetaCyc_GI28_2037_MONOMER or MetaCyc_GI28_2426_MONOMER or MetaCyc_GI28_3432_MONOMER or MetaCyc_GI28_3652_MONOMER
   KEGG R00710

15. ATP:acetate phosphotransferase, EC 2.7.2.1, 2.7.2.15
   acetyl phosphate(2-) + ADP ⇌ acetate + ATP  (intracellular)
   Genes: BC1001_3625 or MetaCyc_GI28_3693_MONOMER
   KEGG R00315

16. Acetyl-CoA hydrolase, EC 3.1.2.1
   H2O + acetyl-CoA(4-) ⇌ H(+) + CoA + acetate  (intracellular)
   Genes: BC1001_1331
   KEGG R00227

17. ATP:acetate adenylyltransferase, EC 6.2.1.1
   H(+) + acetate + ATP ⇌ diphosphate(3-) + acetyl AMP  (intracellular)
   Genes: BC1001_1157 or BC1001_3824
   KEGG R00316

18. acetyl adenylate:CoA acetyltransferase, EC 6.2.1.1
   H(+) + AMP + acetyl-CoA(4-) ⇌ CoA + acetyl AMP  (intracellular)
   Genes: BC1001_1157 or BC1001_3824
   KEGG R00236

19. diphosphate:acetate phosphotransferase, EC 2.7.2.12
   acetyl phosphate(2-) + phosphate ⇌ diphosphate(3-) + acetate  (intracellular)
   Genes: BC1001_3625
   KEGG R00320

20. Acetaldehyde:NADP+ oxidoreductase, EC 1.2.1.3, 1.2.1.4, 1.2.1.5
   H2O + NADP(+) + acetaldehyde ⇌ 2 H(+) + acetate + NADPH  (intracellular)
   Genes: BC1001_0030 or BC1001_0591 or BC1001_0859 or BC1001_3584 or BC1001_4398 or BC1001_5034 or BC1001_5143 or BC1001_5245 or BC1001_5790
   KEGG R00711

21. Acetyl phosphate phosphohydrolase, EC 3.6.1.7
   H2O + acetyl phosphate(2-) ⇌ H(+) + acetate + phosphate  (intracellular)
   Genes: BC1001_4749
   KEGG R00317

22. Acetate:CoA ligase (ADP-forming), EC 6.2.1.13
   CoA + acetate + ATP ⇌ acetyl-CoA(4-) + ADP + phosphate  (intracellular)
   Genes: BC1001_1157 or BC1001_3824
   KEGG R00229

23. acetyl-CoA:3-methyl-2-oxobutanoate C-acetyltransferase (thioester-hydrolysing, carboxymethyl-forming), EC 2.3.3.13, 4.1.3.12
   H2O + acetyl-CoA(4-) + 3-methyl-2-oxobutanoate ⇌ H(+) + CoA + (2S)-2-isopropylmalate(2-)  (intracellular)
   Genes: BC1001_1074 or BC1001_2379 or MetaCyc_GI28_1082_MONOMER or MetaCyc_GI28_2411_MONOMER
   KEGG R01213

24. acetaldehyde:NAD+ oxidoreductase (CoA-acetylating), EC 1.2.1.10
   H(+) + NADH(2-) + acetyl-CoA(4-) ⇌ CoA + acetaldehyde + NAD(+)  (intracellular)
   Genes: BC1001_0835 or MetaCyc_GI28_3986_MONOMER or MetaCyc_GI28_4376_MONOMER or MetaCyc_GI28_4424_MONOMER or MetaCyc_GI28_4436_MONOMER or MetaCyc_GI28_4454_MONOMER or MetaCyc_GI28_4466_MONOMER or MetaCyc_GI28_4718_MONOMER or MetaCyc_GI28_5103_MONOMER or MetaCyc_GI28_5218_MONOMER or MetaCyc_GI28_5266_MONOMER or MetaCyc_GI28_5320_MONOMER or MetaCyc_GI28_5675_MONOMER or MetaCyc_GI28_5870_MONOMER or MetaCyc_GI28_30_MONOMER or MetaCyc_GI28_596_MONOMER or MetaCyc_GI28_858_MONOMER or MetaCyc_GI28_866_MONOMER or MetaCyc_GI28_969_MONOMER or MetaCyc_GI28_1484_MONOMER or MetaCyc_GI28_1573_MONOMER or MetaCyc_GI28_1648_MONOMER or MetaCyc_GI28_2037_MONOMER or MetaCyc_GI28_2426_MONOMER or MetaCyc_GI28_3432_MONOMER or MetaCyc_GI28_3652_MONOMER or MetaCyc_GI28_842_MONOMER
   KEGG R00228

25. enzyme N6-(dihydrolipoyl)lysine:NAD+ oxidoreductase, EC 1.8.1.4
   H(+) + NADH(2-) + Enzyme N6-(lipoyl)lysine ⇌ dihydrolipoylprotein + NAD(+)  (intracellular)
   Genes: BC1001_1392 or BC1001_2302 or BC1001_1390 or BC1001_1391 or BC1001_4352 or BC1001_2303 or BC1001_2304 or BC1001_3593
   KEGG R07618

26. pyruvaldehyde:NAD+ oxidoreductase, EC 1.2.1.22, 1.2.1.23, 1.2.1.8
   H2O + methylglyoxal + NAD(+) ⇌ 2 H(+) + NADH(2-) + pyruvate  (intracellular)
   Genes: BC1001_1633
   KEGG R00203

27. (S)-lactaldehyde:NAD+ oxidoreductase, EC 1.2.1.-, 1.2.1.21, 1.2.1.22
   H2O + (S)-lactaldehyde + NAD(+) ⇌ 2 H(+) + NADH(2-) + (S)-lactate  (intracellular)
   Genes: BC1001_1633
   KEGG R01446

28. (S)-Lactate:ferricytochrome-c 2-oxidoreductase, EC 1.1.2.3
   2 H(+) + pyruvate + 2 ferrocytochrome c ⇌ (S)-lactate + 2 ferricytochrome c  (intracellular)
   Genes: BC1001_0596
   KEGG R00196

29. (R)-Lactate:ferricytochrome-c 2-oxidoreductase, EC 1.1.2.4
   2 H(+) + pyruvate + 2 ferrocytochrome c ⇌ 2 ferricytochrome c + (R)-lactate  (intracellular)
   Genes: BC1001_0434
   KEGG R00197

30. (R)-S-Lactoylglutathione hydrolase, EC 3.1.2.6
   H(+) + (R)-lactate + glutathione ⇌ (R)-S-lactoylglutathionate(1-) + H2O  (intracellular)
   Genes: BC1001_2509 or MetaCyc_GI28_2545_MONOMER
   KEGG R01736

31. (R)-S-Lactoylglutathione methylglyoxal-lyase (isomerizing), EC 4.4.1.5
   methylglyoxal + glutathione ⇌ (R)-S-lactoylglutathionate(1-)  (intracellular)
   Genes: BC1001_0393 or BC1001_0570 or MetaCyc_GI28_397_MONOMER
   KEGG R02530

32. (R)-Lactaldehyde:NAD+ 2-oxidoreductase, EC 1.2.1.21, 1.2.1.23
   H2O + NAD(+) + (R)-lactaldehyde ⇌ 2 H(+) + NADH(2-) + (R)-lactate  (intracellular)
   KEGG R01735

33. (R)-Lactate:NAD+ oxidoreductase, EC 1.1.1.28
   H(+) + NADH(2-) + pyruvate ⇌ (R)-lactate + NAD(+)  (intracellular)
   KEGG R00704

34. (R)-Lactaldehyde:NAD+ oxidoreductase, EC 1.1.1.21, 1.1.1.78, 1.1.1.79
   H(+) + NADH(2-) + methylglyoxal ⇌ NAD(+) + (R)-lactaldehyde  (intracellular)
   Genes: BC1001_0165 or BC1001_4402 or BC1001_5141
   KEGG R02527

35. (S)-Lactate:NAD+ oxidoreductase, EC 1.1.1.27
   H(+) + NADH(2-) + pyruvate ⇌ (S)-lactate + NAD(+)  (intracellular)
   Genes: BC1001_0596 or MetaCyc_GI28_3824_MONOMER
   KEGG R00703

36. (S)-Lactate:oxaloacetate oxidoreductase, EC 1.1.99.7
   pyruvate + (S)-malate ⇌ (S)-lactate + oxaloacetate  (intracellular)
   Genes: BC1001_0596
   KEGG R01447

37. ATP:oxaloacetate carboxy-lyase (transphosphorylating;phosphoenolpyruvate-forming), EC 4.1.1.49
   CO(2) + ADP + phosphoenolpyruvate ⇌ ATP + oxaloacetate  (intracellular)
   Genes: BC1001_0045 or BC1001_0820
   KEGG R00341

38. (S)-malate:NADP+ oxidoreductase, EC 1.1.1.299, 1.1.1.82
   H(+) + oxaloacetate + NADPH ⇌ NADP(+) + (S)-malate  (intracellular)
   Genes: BC1001_4885 or MetaCyc_GI28_3824_MONOMER or MetaCyc_GI28_4954_MONOMER
   KEGG R00343

39. Pyruvate:carbon-dioxide ligase (ADP-forming), EC 6.4.1.1
   pyruvate + ATP + bicarbonate ⇌ H(+) + oxaloacetate + ADP + phosphate  (intracellular)
   Genes: MetaCyc_GI28_3117_MONOMER
   KEGG R00344

40. ATP:pyruvate 2-O-phosphotransferase, EC 2.7.1.40
   pyruvate + ATP ⇌ H(+) + ADP + phosphoenolpyruvate  (intracellular)
   Genes: BC1001_2924 or BC1001_2257 or BC1001_2147 or MetaCyc_GI28_2973_MONOMER
   KEGG R00200

41. ATP:pyruvate,water phosphotransferase, EC 2.7.9.2
   H2O + pyruvate + ATP ⇌ 2 H(+) + AMP + phosphoenolpyruvate + phosphate  (intracellular)
   Genes: BC1001_2147 or BC1001_2924 or MetaCyc_GI28_2170_MONOMER
   KEGG R00199

42. NTP:pyruvate O2-phosphotransferase, EC 2.7.1.40
   pyruvate + ribonucleoside triphosphate ⇌ ribonucleoside diphosphate + phosphoenolpyruvate  (intracellular)
   Genes: BC1001_2924 or BC1001_2147
   KEGG R02320

43. Acetyl-CoA:formate C-acetyltransferase, EC 1.97.1.4, 2.3.1.54
   CoA + pyruvate ⇌ acetyl-CoA(4-) + formate  (intracellular)
   Genes: BC1001_1392 or BC1001_2302 or BC1001_2303 or BC1001_2304 or BC1001_3593
   KEGG R00212

44. acetyl-CoA:phosphate acetyltransferase, EC 2.3.1.8
   CoA + acetyl phosphate(2-) ⇌ acetyl-CoA(4-) + phosphate  (intracellular)
   Genes: BC1001_5853 or MetaCyc_GI28_3091_MONOMER or MetaCyc_GI28_3378_MONOMER or MetaCyc_GI28_5938_MONOMER
   KEGG R00230

45. Acetyl-CoA:carbon-dioxide ligase (ADP-forming), EC 6.4.1.2
   H(+) + malonyl-CoA(5-) + ADP + phosphate ⇌ acetyl-CoA(4-) + ATP + bicarbonate  (intracellular)
   Genes: BC1001_2222 or BC1001_3065 or BC1001_3066 or BC1001_4907
   KEGG R00742

46. pyruvate:ferredoxin 2-oxidoreductase (CoA-acetylating), EC 1.2.7.-, 1.2.7.1
   H(+) + CO(2) + reduced ferredoxin + acetyl-CoA(4-) ⇌ CoA + oxidized ferredoxin + pyruvate  (intracellular)
   Genes: BC1001_1392 or BC1001_2302 or BC1001_2303 or BC1001_2304 or BC1001_3593
   KEGG R01196

47. Succinate:ubiquinone oxidoreductase, EC 1.3.5.1
   succinate(2-) + Ubiquinone ⇌ Ubiquinol + fumarate(2-)  (intracellular)
   Genes: BC1001_4887 or BC1001_4888 or BC1001_4889 or BC1001_4890 or BC1001_4975 or BC1001_4976 or BC1001_4977 or BC1001_4978
   KEGG R02164

Genes: BC1001_0030, BC1001_0591, BC1001_0859, BC1001_3584, BC1001_4398, BC1001_5034, BC1001_5143, BC1001_5245, BC1001_5790, MetaCyc_GI28_3986_MONOMER, MetaCyc_GI28_4376_MONOMER, MetaCyc_GI28_4424_MONOMER, MetaCyc_GI28_4436_MONOMER, MetaCyc_GI28_4454_MONOMER, MetaCyc_GI28_4466_MONOMER, MetaCyc_GI28_4718_MONOMER, MetaCyc_GI28_5103_MONOMER, MetaCyc_GI28_5218_MONOMER, MetaCyc_GI28_5266_MONOMER, MetaCyc_GI28_5320_MONOMER, MetaCyc_GI28_5675_MONOMER, MetaCyc_GI28_5870_MONOMER, MetaCyc_GI28_30_MONOMER, MetaCyc_GI28_596_MONOMER, MetaCyc_GI28_858_MONOMER, MetaCyc_GI28_866_MONOMER, MetaCyc_GI28_969_MONOMER, MetaCyc_GI28_1484_MONOMER, MetaCyc_GI28_1573_MONOMER, MetaCyc_GI28_1648_MONOMER, MetaCyc_GI28_2037_MONOMER, MetaCyc_GI28_2426_MONOMER, MetaCyc_GI28_3432_MONOMER, MetaCyc_GI28_3652_MONOMER, BC1001_2304, BC1001_3593, BC1001_0960, BC1001_1068, BC1001_1069, BC1001_3501, BC1001_5182, BC1001_5992, BC1001_1392, BC1001_2302, BC1001_2303, BC1001_2924, BC1001_2257, BC1001_2147, MetaCyc_GI28_2973_MONOMER, BC1001_1390, BC1001_1391, BC1001_4352, BC1001_0045, BC1001_0820, MetaCyc_GI28_46_MONOMER, BC1001_1155, BC1001_2583, MetaCyc_GI28_2625_MONOMER, BC1001_4885, BC1001_0191, BC1001_1423, BC1001_1686, BC1001_1741, BC1001_1791, BC1001_1074, BC1001_2379, MetaCyc_GI28_1082_MONOMER, MetaCyc_GI28_2411_MONOMER, BC1001_0835, MetaCyc_GI28_842_MONOMER, BC1001_5853, MetaCyc_GI28_3091_MONOMER, MetaCyc_GI28_3378_MONOMER, MetaCyc_GI28_5938_MONOMER, BC1001_3625, MetaCyc_GI28_3693_MONOMER, MetaCyc_GI28_2170_MONOMER, BC1001_1633, BC1001_0393, BC1001_0570, MetaCyc_GI28_397_MONOMER, BC1001_0434, BC1001_2509, MetaCyc_GI28_2545_MONOMER, BC1001_3040, BC1001_3311, MetaCyc_GI28_3824_MONOMER, MetaCyc_GI28_4954_MONOMER, BC1001_1640, BC1001_2199, MetaCyc_GI28_1655_MONOMER, MetaCyc_GI28_2222_MONOMER, BC1001_0596, BC1001_4003, BC1001_4081, BC1001_1157, BC1001_3824, BC1001_1331, BC1001_2222, BC1001_3065, BC1001_3066, BC1001_4907, BC1001_0165, BC1001_4402, BC1001_5141, BC1001_4749, BC1001_4887, BC1001_4888, BC1001_4889, BC1001_4890, BC1001_4975, BC1001_4976, BC1001_4977, BC1001_4978, MetaCyc_GI28_3117_MONOMER

Subsystem: Pyruvate metabolism